3-chlorotoluene degradation II in an organism or community that the file does not name
Subsystem of SRR22360833_bin.13 (ParkinsonLab/Chicken_microbiome), a genome-scale metabolic model of an organism or community that the file does not name. It holds 8 reactions and 2 genes.

1. 4-hydroxybenzaldehyde:NAD+ oxidoreductase, EC 1.2.1.28
   H2O + NAD + p-Hydroxybenzaldehyde <-> 2 H+ + NADH + 4-Hydroxybenzoate  (cytosol)
   Genes: k141_169840_1992_3266

2. Benzaldehyde:NAD+ oxidoreductase, EC 1.2.1.28
   H2O + NAD + Benzaldehyde <-> 2 H+ + NADH + Benzoate  (cytosol)
   Genes: k141_169840_1992_3266

3. Phenylethylalcohol:NAD+ oxidoreductase, EC 1.1.1.1
   NAD + 2-phenylethanol <-> H+ + NADH + alpha-Tolualdehyde  (cytosol)
   Genes: k141_102808_3246_5852

4. 4-Hydroxyphenylethanol:NAD+ oxidoreductase, EC 1.1.1.1
   NAD + Tyrosol <-> H+ + NADH + 4-Hydroxyphenylacetaldehyde  (cytosol)
   Genes: k141_102808_3246_5852

5. p-Methylbenzaldehyde:NADP+ oxidoreductase, EC 1.2.1.7
   H2O + NADP + p-Tolualdehyde <-> 2 H+ + NADPH + Toluate  (cytosol)
   Genes: k141_169840_1992_3266

6. rxn03934, EC 1.2.1.7
   H2O + NADP + o-Tolualdehyde <-> 2 H+ + NADPH + o-Toluate  (cytosol)
   Genes: k141_169840_1992_3266

7. rxn03935, EC 1.2.1.7
   H2O + NADP + m-Tolualdehyde <-> 2 H+ + NADPH + m-toluate  (cytosol)
   Genes: k141_169840_1992_3266

8. 3-hydroxybenzaldehyde:NAD+ oxidoreductase, EC 1.2.1.28
   H2O + NAD + 3-Hydroxybenzaldehyde <-> 2 H+ + NADH + 3-Hydroxybenzoate  (cytosol)
   Genes: k141_169840_1992_3266